One subsystem of blankName (QuantitativeBiology/ai-hackathon-humangem), a genome-scale metabolic model of Homo sapiens: 60 reactions and 42 genes.

1. Arachidonate: oxygen 12-oxidoreductase, EC 1.13.11.-
   arachidonate + O2 -> 12(R)-HPETE  (cytosol)
   Genes: ALOX12B

2. (13E)-(15S)-11alpha,15-dihydroxy-9-oxoprost-13-enoate:NADP+ 15-oxidoreductase
   (13E)-11alpha-hydroxy-9,15-dioxoprost-13-enoate + H+ + NADPH <-> NADP+ + prostaglandin E1  (cytosol)
   Genes: DHRS4 or CBR1 or CBR3

3. MAR08547
   H2O + leukotriene C4 <-> glycine + leukotriene F4  (cytosol)

4. MAR08552
   H2O + LTD4 <-> glycine + leukotriene E4  (cytosol)

5. MAR08549
   H2O + leukotriene F4 <-> glutamate + leukotriene E4  (cytosol)

6. (7E,9E,11Z,14Z)-(5S,6S)-5,6-Epoxyicosa-7,9,11,14-tetraenoate:glutathione leukotriene-transferase (epoxide-ring-opening), EC 4.4.1.20
   GSH + leukotriene A4 -> leukotriene C4  (endoplasmic reticulum)
   Genes: LTC4S

7. leukotriene-C4 hydrolase, EC 2.3.2.2
   H2O + leukotriene C4 <-> glutamate + LTD4  (endoplasmic reticulum)
   Genes: GGT5 or GGT1 or GGTLC2 or GGT7 or GGTLC1 or GGT6

8. MAR08554, EC 1.14.14.1
   arachidonate + H+ + NADPH + O2 -> 12-hydroxy-arachidonate + H2O + NADP+  (endoplasmic reticulum)
   Genes: CYP2F1

9. MAR08555, EC 1.14.14.1
   arachidonate + H+ + NADPH + O2 -> 18-hydroxy-arachidonate + H2O + NADP+  (endoplasmic reticulum)
   Genes: CYP4F8

10. MAR08556, EC 1.14.14.1
   arachidonate + H+ + NADPH + O2 -> 10-HETE + H2O + NADP+  (endoplasmic reticulum)
   Genes: CYP4F12

11. MAR08557, EC 1.14.99.1
   arachidonate + H+ + NADPH + 2 O2 -> H2O + NADP+ + prostaglandin H2  (cytosol)
   Genes: PTGS2 or PTGS1

12. MAR08558, EC 1.14.99.1
   arachidonate + H+ + NADPH + 2 O2 -> H2O + NADP+ + prostaglandin H2  (endoplasmic reticulum)
   Genes: PTGS2 or PTGS1

13. (5Z,13E)-(15S)-9alpha,11alpha-epidioxy-15-hydroxyprosta-5,13- dienoate D-isomerase, EC 5.3.99.2
   prostaglandin D2 <-> prostaglandin H2  (endoplasmic reticulum)
   Genes: PTGDS or HPGDS

14. (5Z,13E)-(15S)-9alpha,11alpha-epidioxy-15-hydroxyprosta-5,13- dienoate E-isomerase, EC 5.3.99.3
   prostaglandin E2 <-> prostaglandin H2  (endoplasmic reticulum)
   Genes: PTGES3 or PTGES2 or PTGES

15. MAR08561
   20-OH-LTB4 + O2 -> 20-COOH-LTB4 + H+ + H2O  (endoplasmic reticulum)

16. Cytochrome P450 Leukotriene B4
   20-OH-LTB4 + NADPH + 1.5 O2 -> 20-COOH-LTB4 + 2 H2O + NADP+  (endoplasmic reticulum)
   Evidence: PMID 11160764, 2172735, 3001504

17. Phosphatidate Phosphatase, EC 3.1.3.4
   H2O + 1-lyso-2-arachidonoyl-phosphatidate <-> Pi + 2-arachidonoylglycerol  (Golgi apparatus)
   Genes: PLPP3
   Evidence: PMID 11641243

18. Phosphatidate Phosphatase, EC 3.1.3.4
   H2O + 1-lyso-2-arachidonoyl-phosphatidate <-> Pi + 2-arachidonoylglycerol  (endoplasmic reticulum)
   Genes: PLPP3
   Evidence: PMID 11641243

19. Prostaglandin-Endoperoxide Synthase, EC 1.14.99.1
   O2 + 2-arachidonoylglycerol -> 12-hydroperoxyeicosatetraenoate-glyceryl-ester  (endoplasmic reticulum)
   Genes: PTGS2 or PTGS1
   Evidence: PMID 12244105

20. MAR03016
   prostaglandin E2 <-> H2O + prostaglandin A2  (mitochondria)
   Evidence: PMID 10200320, 234423

21. Glutathione Transferase, EC 2.5.1.18
   GSH + prostaglandin A2 <-> S-(PGA2)-glutathione  (mitochondria)
   Genes: MGST1 or GSTZ1 or GSTK1
   Evidence: PMID 9755286

22. Long-Chain-Fatty-Acid- Coenzyme A Ligase, EC 6.2.1.3
   6,7-dihydro-5-oxo-12-epi-LTB4 + ATP + CoA -> 5-oxo-12(R)-hydroxy-eicosa-(8E,10E,14Z)-trienoyl-CoA + AMP + PPi  (mitochondria)
   Genes: ACSL4 or ACSL3 or ACSL1 or ACSL6 or ACSL5
   Evidence: PMID 9784915

23. Long-Chain-Fatty-Acid- Coenzyme A Ligase, EC 6.2.1.3
   6,7-dihydro-5-oxo-12-epi-LTB4 + ATP + CoA -> 5-oxo-12(R)-hydroxy-eicosa-(8E,10E,14Z)-trienoyl-CoA + AMP + PPi  (endoplasmic reticulum)
   Genes: ACSL4 or ACSL3 or SLC27A2 or ACSL1 or ACSL6 or ACSL5
   Evidence: PMID 9784915

24. Long-Chain-Fatty-Acid- Coenzyme A Ligase, EC 6.2.1.3
   6,7-dihydro-5-oxo-12-epi-LTB4 + ATP + CoA -> 5-oxo-12(R)-hydroxy-eicosa-(8E,10E,14Z)-trienoyl-CoA + AMP + PPi  (peroxisome)
   Genes: ACSL4 or ACSL3 or SLC27A2 or ACSL1 or ACSL6 or ACSL5
   Evidence: PMID 9784915

25. 3-Hydroxyacyl Coenzyme A Dehydrogenase, EC 1.1.1.35
   NAD+ + 3(S),12(R)-dihydroxy-5-oxo-eicosa-(8E,10E,14Z)-trienoyl-CoA <-> H+ + NADH + 3,5-dioxo-12(R)-hydroxy-eicosa-(8E,10E,14Z)-trienoyl-CoA  (cytosol)
   Genes: HSD17B10
   Evidence: PMID 7649996

26. Palmitoyl Coenzyme A Hydrolase, EC 3.1.2.2
   H2O + 3-oxo-10(R)-hydroxy-octadeca-(6E,8E,12Z)-trienoyl-CoA <-> 3-oxo-10(R)-hydroxy-octadeca-(6E,8E,12Z)-trienoate + CoA + H+  (cytosol)
   Genes: BAAT or ACOT1 or ACOT6
   Evidence: PMID 11673457

27. 3-Hydroxyacyl Coenzyme A Dehydrogenase, EC 1.1.1.35
   NAD+ + 3(S),12(S)-dihydroxy-5-oxo-eicosa-(8E,10E,14Z)-trienoyl-CoA <-> H+ + NADH + 3,5-dioxo-12(S)-hydroxy-eicosa-(8E,10E,14Z)-trienoyl-CoA  (cytosol)
   Genes: HSD17B10
   Evidence: PMID 7649996

28. Palmitoyl Coenzyme A Hydrolase, EC 3.1.2.2
   H2O + 3-oxo-10(S)-hydroxy-octadeca-(6E,8E,12Z)-trienoyl-CoA <-> 3-oxo-10(S)-hydroxy-octadeca-(6E,8E,12Z)-trienoate + CoA + H+  (cytosol)
   Genes: BAAT or ACOT1 or ACOT6
   Evidence: PMID 11673457

29. MAR03834, EC 1.5.1.29
   prostaglandin J2 <-> delta-12-prostaglandin J2  (mitochondria)
   Evidence: PMID 11786541, 8521498

30. Glutathione Transferase, EC 2.5.1.18
   GSH + delta-12-prostaglandin J2 <-> S-(9-deoxy-delta9,12-PGD2)-glutathione  (mitochondria)
   Genes: MGST1 or GSTZ1 or GSTK1
   Evidence: PMID 9755286

31. MAR03836
   prostaglandin J2 <-> delta-12-prostaglandin J2  (endoplasmic reticulum)
   Evidence: PMID 11786541, 8521498

32. Glutathione Transferase, EC 2.5.1.18
   delta-12-prostaglandin J2 + GSH <-> S-(9-deoxy-delta9,12-PGD2)-glutathione  (endoplasmic reticulum)
   Genes: MGST1 or MGST2 or MGST3
   Evidence: PMID 9755286

33. Leukotriene-B4 20-Monooxygenase, EC 1.14.13.30
   10,11-dihydro-12-epi-LTB4 + H+ + NADPH + O2 -> 20-OH-10,11-dihydro-LTB4 + H2O + NADP+  (cytosol)
   Evidence: PMID 8244977, 9862787

34. Leukotriene-B4 20-Monooxygenase, EC 1.14.13.30
   H+ + NADPH + O2 + 10,11-dihydro-12-epi-LTB4 -> 20-OH-10,11-dihydro-LTB4 + H2O + NADP+  (endoplasmic reticulum)
   Genes: CYP4F22 or CYP4F2 or CYP4F3
   Evidence: PMID 8244977, 9862787

35. Palmitoyl Coenzyme A Hydrolase, EC 3.1.2.2
   H2O + 3(S),10(R)-OH-octadeca-6-trans-4,12-cis-trienoyl-CoA <-> CoA + H+ + 3(S),10(R)-OH-octadeca-6-trans-4,12-cis-trienoate  (cytosol)
   Genes: BAAT or ACOT1 or ACOT6
   Evidence: PMID 11673457

36. Long-Chain-Fatty-Acid- Coenzyme A Ligase, EC 6.2.1.3
   10,11-dihydro-12-epi-LTB4 + ATP + CoA -> 10,11-dihydro-LTB4-CoA + AMP + PPi  (mitochondria)
   Genes: ACSL4 or ACSL3 or ACSL1 or ACSL6 or ACSL5
   Evidence: PMID 9784915

37. Long-Chain-Fatty-Acid- Coenzyme A Ligase, EC 6.2.1.3
   ATP + CoA + 10,11-dihydro-12-epi-LTB4 -> 10,11-dihydro-LTB4-CoA + AMP + PPi  (endoplasmic reticulum)
   Genes: ACSL4 or ACSL3 or SLC27A2 or ACSL1 or ACSL6 or ACSL5
   Evidence: PMID 9784915

38. Long-Chain-Fatty-Acid- Coenzyme A Ligase, EC 6.2.1.3
   10,11-dihydro-12-epi-LTB4 + ATP + CoA -> 10,11-dihydro-LTB4-CoA + AMP + PPi  (peroxisome)
   Genes: ACSL4 or ACSL3 or SLC27A2 or ACSL1 or ACSL6 or ACSL5
   Evidence: PMID 9784915

39. 3-Hydroxyacyl Coenzyme A Dehydrogenase, EC 1.1.1.35
   NAD+ + 3(S),5(S),12(R)-trihydroxy-eicosa-8-trans-6,14-cis-trienoyl-CoA <-> H+ + NADH + 3-oxo-5(S),12(R)-dihydroxy-eicosa-8-trans-6,14-cis-trienoyl-CoA  (cytosol)
   Genes: HSD17B10
   Evidence: PMID 11368003, 9862787

40. MAR03878
   3 arachidonate + 5 H+ + 5 O2- -> 3 9-peroxy-(5Z,7E,11Z,14Z)-eicosatetraenoate + 4 H2O  (cytosol)
   Evidence: PMID 2123555

41. MAR03880
   3 arachidonate + 5 H+ + 5 O2- -> 3 12-peroxy-(5Z,8Z,10E,14Z)-eicosatetraenoate + 4 H2O  (cytosol)
   Evidence: PMID 2123555

42. MAR03882
   4 arachidonate + 5 O2 -> 4 8-peroxy-(5Z,9E,11Z,14Z)-eicosatetraenoate + 2 H2O  (cytosol)
   Evidence: PMID 2123555

43. MAR03884
   3 arachidonate + 5 H+ + 5 O2- -> 3 11-peroxy-(5Z,8Z,12E,14Z)-eicosatetraenoate + 4 H2O  (cytosol)
   Evidence: PMID 2123555

44. MAR03898, EC 3.1.2.2
   15(S)-HPETE <-> 15(S)-HEPE + H2O  (cytosol)
   Evidence: PMID 11034610

45. Arachidonate 5-Lipoxygenase, EC 1.13.11.34
   O2 + (18R)-HEPE -> H2O + 5,6-epoxy,(18R)-HEPE  (nucleus)
   Genes: ALOX5
   Evidence: PMID 11034610

46. Glutathione Transferase, EC 2.5.1.18
   GSH + 9-deoxy-delta12-PGD2 <-> S-(9-deoxy-delta12-PGD2)-glutathione  (mitochondria)
   Genes: MGST1 or GSTZ1 or GSTK1
   Evidence: PMID 9755286

47. Glutathione Transferase, EC 2.5.1.18
   GSH + prostaglandin J2 <-> S-(PGJ2)-glutathione  (mitochondria)
   Genes: MGST1 or GSTZ1 or GSTK1
   Evidence: PMID 9755286

48. Glutathione Transferase, EC 2.5.1.18
   GSH + prostaglandin J2 <-> S-(PGJ2)-glutathione  (endoplasmic reticulum)
   Genes: MGST1 or MGST2 or MGST3
   Evidence: PMID 9755286

49. MAR03962, EC 1.13.11.34
   2 H+ + prostaglandin D2 <-> H2O + 9-deoxy-delta12-PGD2  (endoplasmic reticulum)
   Evidence: PMID 9755286

50. Glutathione Transferase, EC 2.5.1.18
   GSH + 9-deoxy-delta12-PGD2 <-> S-(9-deoxy-delta12-PGD2)-glutathione  (endoplasmic reticulum)
   Genes: MGST1 or MGST2 or MGST3
   Evidence: PMID 9755286

51. Glutathione Transferase, EC 2.5.1.18
   GSH + prostaglandin A2 <-> S-(PGA2)-glutathione  (endoplasmic reticulum)
   Genes: MGST1 or MGST2 or MGST3
   Evidence: PMID 9755286

52. Glutathione Transferase, EC 2.5.1.18
   GSH + prostaglandin A1 <-> S-(PGA1)-glutathione  (mitochondria)
   Genes: MGST1 or GSTZ1 or GSTK1
   Evidence: PMID 9755286

53. Glutathione Transferase, EC 2.5.1.18
   GSH + prostaglandin A1 <-> S-(PGA1)-glutathione  (endoplasmic reticulum)
   Genes: MGST1 or MGST2 or MGST3
   Evidence: PMID 9755286

54. Palmitoyl Coenzyme A Hydrolase, EC 3.1.2.2
   H2O + 18-CoA-18-oxo-dinor-LTB4 <-> CoA + H+ + omega-carboxy-trinor-LTB4  (cytosol)
   Genes: BAAT or ACOT1 or ACOT6
   Evidence: PMID 11673457

55. 3-Hydroxyacyl Coenzyme A Dehydrogenase, EC 1.1.1.35
   NAD+ + 20-CoA-20-oxo-18r-hydroxy-LTB4 <-> H+ + NADH + 18,20-dioxo-20-CoA-LTB4  (cytosol)
   Genes: HSD17B10
   Evidence: PMID 12054595

56. Prostaglandin-E Synthase, EC 5.3.99.3
   prostaglandin H1 <-> prostaglandin E1  (nucleus)
   Genes: PTGES3
   Evidence: PMID 9115911, 9732298

57. Carbonyl Reductase (NADPH), EC 1.1.1.184
   H+ + NADPH + 12-oxo-20-carboxy-LTB4 <-> NADP+ + 12-oxo-10,11-dihydro-20-COOH-LTB4  (mitochondria)
   Genes: DHRS4
   Evidence: PMID 8244977, 9862787

58. Carbonyl Reductase (NADPH), EC 1.1.1.184
   H+ + NADPH + 12-oxo-20-carboxy-LTB4 <-> NADP+ + 12-oxo-10,11-dihydro-20-COOH-LTB4  (peroxisome)
   Genes: DHRS4
   Evidence: PMID 8244977, 9862787

59. Formation of 15-Keto-Prostaglandin F2A, EC 1.1.1.141, 1.1.1.196
   NAD+ + prostaglandin F2alpha <-> H+ + NADH + 15-Keto-Prostaglandin F2A  (cytosol)
   Genes: HPGD
   Evidence: PMID 21962087

60. Formation of Thromboxane B2
   H2O + thromboxane A2 <-> thromboxane B2  (cytosol)
   Evidence: PMID 21962087

Genes: ALOX12B, DHRS4, CBR1, CBR3, GGT5, GGT1, GGTLC2, GGT7, GGTLC1, GGT6, LTC4S, CYP2F1, CYP4F8, CYP4F12, PTGS2, PTGS1, PTGDS, HPGDS, PTGES3, PTGES2, PTGES, PLPP3, ACSL4, ACSL3, ACSL1, ACSL6, ACSL5, SLC27A2, HSD17B10, BAAT, ACOT1, ACOT6, CYP4F22, CYP4F2, CYP4F3, ALOX5, MGST1, GSTZ1, GSTK1, MGST2, MGST3, HPGD

Subsystem: Eicosanoid metabolism